AGORA2 Enterococcus faecalis B1290: Pyruvate metabolism
Organism: Enterococcus faecalis B1290
17 reactions and 23 genes.

1. acetaldehyde dehydrogenase (acetylating) (ACALD), EC 1.2.1.10
   Acetaldehyde + CoA + NAD+ ⇌ Acetyl-CoA + H+ + NADH  (cytosol)
   Genes: QAG_RS06880 or QAG_RS13540

2. Acetyl-CoA:carbon-dioxide ligase (ADP-forming) (ACCOACL), EC 6.4.1.2
   Acetyl-CoA + Carboxybiotin-carboxyl-carrier protein → Holocarboxylase (biotin covalent bound to Lys residue of apoC) + Malonyl-CoA  (cytosol)
   Genes: QAG_RS12670 and QAG_RS12665

3. Pyruvate-flavodoxin oxidoreductase (EC 1.2.7.-) (POR4), EC 1.2.7.1
   Acetyl-CoA + CO2 + Reduced ferredoxin ⇌ CoA + Oxidized ferredoxin + H+ + Pyruvate  (cytosol)
   Genes: QAG_RS10945 or QAG_RS09445

4. pyruvate formate lyase (PFL), EC 2.3.1.54
   CoA + Pyruvate → Acetyl-CoA + Formate  (cytosol)
   Genes: QAG_RS06825 or QAG_RS06820

5. phosphotransacetylase (PTAr), EC 2.3.1.8
   Acetyl-CoA + phosphate ⇌ Acetyl phosphate + CoA  (cytosol)
   Genes: QAG_RS13295

6. acetate kinase (ACKr), EC 2.7.2.1
   Acetate + ATP ⇌ Acetyl phosphate + ADP  (cytosol)
   Genes: QAG_RS08550

7. alcohol dehydrogenase (glycerol) (ALCD19), EC 1.1.1.1
   D-Glyceraldehyde + H+ + NADH ⇌ Glycerol + NAD+  (cytosol)
   Genes: QAG_RS13540 or QAG_RS07820 or QAG_RS06925

8. alcohol dehydrogenase (butanol) (ALCD4), EC 1.1.1.-
   butanol + NAD+ ⇌ Butanal + H+ + NADH  (cytosol)
   Genes: unknown gene and QAG_RS18120

9. Dihydroxyacetone phosphotransferase (DHAPT), EC 2.7.1.121
   glycerone + Phosphoenolpyruvate → Dihydroxyacetone phosphate + Pyruvate  (cytosol)
   Genes: QAG_RS05610 or QAG_RS05610 or QAG_RS05620 or QAG_RS05615

10. Methylglyoxal Synthase (MGSA), EC 4.2.3.3
   Dihydroxyacetone phosphate → methylglyoxal + phosphate  (cytosol)
   Genes: QAG_RS13345

11. Lactoylglutathione Lyase (LGTHL), EC 4.4.1.5
   Reduced glutathione + methylglyoxal → (R)-S-lactoylglutathionate(1-)  (cytosol)
   Genes: QAG_RS04535

12. Hydroxyacylglutathione Hydrolase (GLYOX), EC 3.1.2.6
   H2O + (R)-S-lactoylglutathionate(1-) → Reduced glutathione + H+ + D-lactate  (cytosol)
   Genes: QAG_RS10495

13. Lactaldehyde Dehydrogenase (LCADi), EC 1.2.1.22
   H2O + (S)-lactaldehyde + NAD+ → 2 H+ + L-lactate + NADH  (cytosol)
   Genes: QAG_RS18400

14. L-Lactate dehydrogenase, irreversible (L_LACD)
   2 Ferricytochrome c + L-lactate → 2 Ferrocytochrome C + 2 H+ + Pyruvate  (cytosol)
   Genes: QAG_RS14755 or QAG_RS18405

15. L-Lactate dehydrogenase (ubiquinone) (L_LACD2), EC 1.1.2.3
   L-lactate + Ubiquinone-8 → Pyruvate + Ubiquinol-8  (cytosol)
   Genes: QAG_RS18405 or QAG_RS14755

16. L-Lactate dehydrogenase (menaquinone) (L_LACD3), EC 1.1.2.3
   L-lactate + Menaquinone 8 → Menaquinol 8 + Pyruvate  (cytosol)
   Genes: QAG_RS18405 or QAG_RS14755

17. Malic Enzyme (NADP) (ME2), EC 1.1.1.40
   L-malate + NADP+ → CO2 + NADPH + Pyruvate  (cytosol)
   Genes: QAG_RS04860

Genes: QAG_RS06880, QAG_RS13540, QAG_RS12670, QAG_RS12665, QAG_RS08550, QAG_RS07820, QAG_RS06925, QAG_RS18120, QAG_RS05610, QAG_RS05620, QAG_RS05615, QAG_RS10495, QAG_RS18400, QAG_RS04535, QAG_RS14755, QAG_RS18405, QAG_RS04860, QAG_RS13345, QAG_RS06825, QAG_RS06820, QAG_RS10945, QAG_RS09445, QAG_RS13295